akk_GCF_026072915.1 (Zhangjyfree/fast-mic-manuscript): IMPSYN-HIGH-HCO3
Organism: an organism or community that the file does not name
6 reactions and 4 genes.

reaction | equation | compartment | EC | gene rule | PMID
N6-(1,2-dicarboxyethyl)AMP AMP-lyase (fumarate-forming) | Adenylosuccinate ⇌ AMP + Fumarate | cytosol | 4.3.2.2 | NZ_AP025943_1_2439 | -
1-(5'-Phosphoribosyl)-5-amino-4-(N-succinocarboxamide)-imidazole AMP-lyase | SAICAR ⇌ H+ + Fumarate + AICAR | cytosol | 4.3.2.2 | NZ_AP025943_1_2439 | -
10-Formyltetrahydrofolate:5'-phosphoribosyl-5-amino-4-imidazolecarboxamide formyltransferase | 10-Formyltetrahydrofolate + AICAR ⇌ Tetrahydrofolate + FAICAR | cytosol | 2.1.2.3 | NZ_AP025943_1_1643 | -
IMP 1,2-hydrolase (decyclizing) | H2O + IMP ⇌ FAICAR | cytosol | 3.5.4.10 | NZ_AP025943_1_1643 | -
NCAIR synthetase and NCAIR mutase | ATP + H2CO3 + AIR → Phosphate + H+ + ADP + 5'-Phosphoribosyl-4-carboxy-5-aminoimidazole | cytosol | - | NZ_AP025943_1_147 | -
1-(5-Phosphoribosyl)-5-amino-4-carboxyimidazole:L-aspartate ligase (ADP-forming) | ATP + L-Aspartate + 5'-Phosphoribosyl-4-carboxy-5-aminoimidazole → Phosphate + H+ + ADP + SAICAR | cytosol | 6.3.2.6 | NZ_AP025943_1_1328 | -

Genes: NZ_AP025943_1_2439, NZ_AP025943_1_1643, NZ_AP025943_1_1328, NZ_AP025943_1_147